SRR9274953.asm1 (Gibbons-Lab/2021_microbiome_course_data): Membrane Lipid Metabolism
Organism: an organism or community that the file does not name
33 reactions and 4 genes.
The model file names no subsystems; reactions are grouped by the subsystem or pathway that their identifiers have in BiGG, VMH, KEGG or MetaCyc, so a group may be only a fragment of its pathway.

reaction | equation | compartment | EC | gene rule | PMID
ACACT3r: Acetyl-CoA C-acyltransferase (hexanoyl-CoA) (r) | Acetyl-CoA + Hexanoyl-CoA (n-C6:0CoA) <-> 3-Oxooctanoyl-CoA + CoA | cytosol | 2.3.1.9 | - | -
HACD3: 3-hydroxyacyl-CoA dehydrogenase (3-oxooctanoyl-CoA) | 3-Oxooctanoyl-CoA + H+ + NADH <-> (S)-3-Hydroxyoctanoyl-CoA + NAD+ | cytosol | 1.1.1.211, 1.1.1.35 | k141_600_69 | -
ECOAH3: 3-hydroxyacyl-CoA dehydratase (3-hydroxyoctanoyl-CoA) | (S)-3-Hydroxyoctanoyl-CoA <-> H2O + Trans-Oct-2-enoyl-CoA | cytosol | 4.2.1.17, 4.2.1.74 | k141_600_69 | -
HACD3i: 3-hydroxyacyl-CoA dehydrogenase (3-oxooctanoyl-CoA) | (S)-3-Hydroxyoctanoyl-CoA + NAD+ -> 3-Oxooctanoyl-CoA + H+ + NADH | cytosol | 1.1.1.211, 1.1.1.35 | k141_600_69 | -
ACCOAC: Acetyl-CoA carboxylase | Acetyl-CoA + ATP + Bicarbonate -> ADP + H+ + Malonyl CoA + Phosphate | cytosol | 6.4.1.2 | k141_495_10 or k141_495_9 or (k141_495_10 and k141_495_9) | -
MCOATA: Malonyl-CoA-ACP transacylase | Acyl carrier protein + Malonyl CoA <-> CoA + Malonyl-[acyl-carrier protein] | cytosol | 2.3.1.-, 2.3.1.0, 2.3.1.39, 2.3.1.85, 2.3.1.86 | k141_495_8 | -
ACOAD4f: Acyl-CoA dehydrogenase (decanoyl-CoA) | Decanoyl-CoA (n-C10:0CoA) + FAD <-> Trans-Dec-2-enoyl-CoA + FADH2 | cytosol | 1.3.99.3 | - | -
ECOAH4: 3-hydroxyacyl-CoA dehydratase (3-hydroxydecanoyl-CoA) | (S)-3-Hydroxydecanoyl-CoA <-> Trans-Dec-2-enoyl-CoA + H2O | cytosol | 4.2.1.17, 4.2.1.74 | k141_600_69 | -
CTECOAI6: 3-cis-2-trans-enoyl-CoA isomerase | Tetradecenoyl-CoA (n-C14:1CoA) <-> Trans-Tetradec-2-enoyl-CoA | cytosol | 5.3.3.8 | k141_600_69 | -
ECOAH6: 3-hydroxyacyl-CoA dehydratase (3-hydroxytetradecanoyl-CoA) | (S)-3-Hydroxytetradecanoyl-CoA <-> H2O + Trans-Tetradec-2-enoyl-CoA | cytosol | 4.2.1.17, 4.2.1.74 | k141_600_69 | -
CTECOAI7: 3-cis-2-trans-enoyl-CoA isomerase | Hexadecenoyl-CoA (n-C16:1CoA) <-> Trans-Hexadec-2-enoyl-CoA | cytosol | 5.3.3.8 | k141_600_69 | -
ECOAH7: 3-hydroxyacyl-CoA dehydratase (3-hydroxyhexadecanoyl-CoA) | (S)-3-Hydroxyhexadecanoyl-CoA <-> H2O + Trans-Hexadec-2-enoyl-CoA | cytosol | 4.2.1.17, 4.2.1.74 | k141_600_69 | -
CTECOAI8: 3-cis-2-trans-enoyl-CoA isomerase | Octadecenoyl-CoA (n-C18:1CoA) <-> Trans-Octadec-2-enoyl-CoA | cytosol | 5.3.3.8 | k141_600_69 | -
ECOAH8: 3-hydroxyacyl-CoA dehydratase (3-hydroxyoctadecanoyl-CoA) | (S)-3-Hydroxyoctadecanoyl-CoA <-> H2O + Trans-Octadec-2-enoyl-CoA | cytosol | 4.2.1.134, 4.2.1.17 | k141_600_69 | -
HVCD: 3-hydroxyacyl-CoA dehydrogenase (3-hydroxyacyl-CoA dehydrogenase (3-oxovaleryl-CoA)) | 3-Ocopentanoyl-CoA + H+ + NADH <-> 3-Hydroxypentoyl-CoA + NAD+ | cytosol | - | k141_600_69 | -
VECOAH: 3-hydroxyacyl-CoA dehydratase (3-hydroxypentanoyl-CoA) | 3-Hydroxypentoyl-CoA <-> H2O + Pent-2-enoyl-CoA | cytosol | - | k141_600_69 | -
ECOAH1: 3-hydroxyacyl-CoA dehydratase (3-hydroxybutanoyl-CoA) | (S)-3-Hydroxybutanoyl-CoA <-> Crotonoyl-CoA + H2O | cytosol | 4.2.1.150, 4.2.1.17, 4.2.1.55 | k141_600_69 | -
ECOAH2: 3-hydroxyacyl-CoA dehydratase (3-hydroxyhexanoyl-CoA) | (S)-3-Hydroxyhexanoyl-CoA <-> H2O + Trans-Hex-2-enoyl-CoA | cytosol | 4.2.1.17, 4.2.1.74 | k141_600_69 | -
ECOAH5: 3-hydroxyacyl-CoA dehydratase (3-hydroxydodecanoyl-CoA) | (S)-3-Hydroxydodecanoyl-CoA <-> Trans-Dodec-2-enoyl-CoA + H2O | cytosol | 4.2.1.17, 4.2.1.74 | k141_600_69 | -
HACD1: 3-hydroxyacyl-CoA dehydrogenase (acetoacetyl-CoA) | Acetoacetyl-CoA + H+ + NADH <-> (S)-3-Hydroxybutanoyl-CoA + NAD+ | cytosol | 1.1.1.35 | k141_600_69 | -
HACD1i: 3-hydroxyacyl-CoA dehydrogenase (acetoacetyl-CoA) | (S)-3-Hydroxybutanoyl-CoA + NAD+ -> Acetoacetyl-CoA + H+ + NADH | cytosol | 1.1.1.35 | k141_600_69 | -
HACD2: 3-hydroxyacyl-CoA dehydrogenase (3-oxohexanoyl-CoA) | 3-Oxohexanoyl-CoA + H+ + NADH <-> (S)-3-Hydroxyhexanoyl-CoA + NAD+ | cytosol | 1.1.1.211, 1.1.1.35 | k141_600_69 | -
HACD2i: 3-hydroxyacyl-CoA dehydrogenase (3-oxohexanoyl-CoA) | (S)-3-Hydroxyhexanoyl-CoA + NAD+ -> 3-Oxohexanoyl-CoA + H+ + NADH | cytosol | 1.1.1.211, 1.1.1.35 | k141_600_69 | -
HACD4: 3-hydroxyacyl-CoA dehydrogenase (3-oxodecanoyl-CoA) | 3-Oxodecanoyl-CoA + H+ + NADH <-> (S)-3-Hydroxydecanoyl-CoA + NAD+ | cytosol | 1.1.1.211, 1.1.1.35 | k141_600_69 | -
HACD4i: 3-hydroxyacyl-CoA dehydrogenase (3-oxodecanoyl-CoA) | (S)-3-Hydroxydecanoyl-CoA + NAD+ -> 3-Oxodecanoyl-CoA + H+ + NADH | cytosol | 1.1.1.211, 1.1.1.35 | k141_600_69 | -
HACD5: 3-hydroxyacyl-CoA dehydrogenase (3-oxododecanoyl-CoA) | 3-Oxododecanoyl-CoA + H+ + NADH <-> (S)-3-Hydroxydodecanoyl-CoA + NAD+ | cytosol | 1.1.1.211, 1.1.1.35 | k141_600_69 | -
HACD5i: 3-hydroxyacyl-CoA dehydrogenase (3-oxododecanoyl-CoA) | (S)-3-Hydroxydodecanoyl-CoA + NAD+ -> 3-Oxododecanoyl-CoA + H+ + NADH | cytosol | 1.1.1.211, 1.1.1.35 | k141_600_69 | -
HACD6: 3-hydroxyacyl-CoA dehydrogenase (3-oxotetradecanoyl-CoA) | 3-Oxotetradecanoyl-CoA + H+ + NADH <-> (S)-3-Hydroxytetradecanoyl-CoA + NAD+ | cytosol | 1.1.1.211, 1.1.1.35 | k141_600_69 | -
HACD6i: 3-hydroxyacyl-CoA dehydrogenase (3-oxotetradecanoyl-CoA) | (S)-3-Hydroxytetradecanoyl-CoA + NAD+ -> 3-Oxotetradecanoyl-CoA + H+ + NADH | cytosol | 1.1.1.211, 1.1.1.35 | k141_600_69 | -
HACD7: 3-hydroxyacyl-CoA dehydrogenase (3-oxohexadecanoyl-CoA) | 3-Oxohexadecanoyl-CoA + H+ + NADH <-> (S)-3-Hydroxyhexadecanoyl-CoA + NAD+ | cytosol | 1.1.1.211, 1.1.1.35 | k141_600_69 | -
HACD7i: 3-hydroxyacyl-CoA dehydrogenase (3-oxohexadecanoyl-CoA) | (S)-3-Hydroxyhexadecanoyl-CoA + NAD+ -> 3-Oxohexadecanoyl-CoA + H+ + NADH | cytosol | 1.1.1.211, 1.1.1.35 | k141_600_69 | -
HACD8: 3-hydroxyacyl-CoA dehydrogenase (3-oxooctadecanoyl-CoA), peroxisomal | 3-Oxooctadecanoyl-CoA + H+ + NADH <-> (S)-3-Hydroxyoctadecanoyl-CoA + NAD+ | cytosol | 1.1.1.35 | k141_600_69 | -
HACD8i: 3-hydroxyacyl-CoA dehydrogenase (3-oxooctadecanoyl-CoA) | (S)-3-Hydroxyoctadecanoyl-CoA + NAD+ -> 3-Oxooctadecanoyl-CoA + H+ + NADH | cytosol | 1.1.1.35 | k141_600_69 | -